Pathway: Metabolic pathways - Enterocloster clostridioformis (part 3 of 3)
KEGG pathway eclf01100
Organism: Enterocloster clostridioformis (Prokaryotes > Bacteria > Clostridia > Enterocloster)
Derived from the reference map by orthology, which does not show that the pathway is active here.
Only part of this genome's gene assignments is listed here.

Further reactions
(4R)-4-Hydroxy-2-oxoglutarate <=> L-erythro-4-Hydroxyglutamate. L-erythro-4-Hydroxyglutamate + 2-Oxoglutarate <=> (4R)-4-Hydroxy-2-oxoglutarate + L-Glutamate (R05052, EC 2.6.1.1). Catalysed by aspartate aminotransferase: QMP25_11595.
Ammonia <=> Hydroxylamine. Ammonia + NAD+ + H2O <=> Hydroxylamine + NADH + H+ (R00143, EC 1.7.99.1). Catalysed by hydroxylamine reductase: hcp (QMP25_10225).
Acetaldehyde <=> Acetate. Acetaldehyde + NAD+ + H2O <=> Acetate + NADH + H+ (R00710, EC 1.2.1.3). Catalysed by aldehyde dehydrogenase (NAD+): QMP25_18300.
(S)-Lactate <=> (R)-Lactate (R01450, EC 5.1.2.1). Catalysed by lactate racemase: larA (QMP25_37325).
Pyruvate <=> Acetyl-CoA. Acetyl-CoA + Formate <=> CoA + Pyruvate (R00212, EC 2.3.1.54). Catalysed by formate C-acetyltransferase: pflB (QMP25_32120).
Pyruvate <=> L-Cysteine. L-Cysteine + H2O <=> Hydrogen sulfide + Pyruvate + Ammonia (R00782, EC 4.4.1.13). Catalysed by cysteine-S-conjugate beta-lyase: QMP25_13455, QMP25_13980, QMP25_25100, QMP25_25215.
L-Cystine <=> Thiocysteine. L-Cystine + H2O <=> Pyruvate + Ammonia + Thiocysteine (R02408, EC 4.4.1.13). Catalysed by cysteine-S-conjugate beta-lyase: QMP25_13455, QMP25_13980, QMP25_25100, QMP25_25215.
L-Cysteate <=> 3-Sulfopyruvate. L-Cysteate + 2-Oxoglutarate <=> 3-Sulfopyruvate + L-Glutamate (R02433, EC 2.6.1.1). Catalysed by aspartate aminotransferase: QMP25_11595.
3-Sulfinylpyruvate <=> 3-Sulfino-L-alanine. 3-Sulfino-L-alanine + 2-Oxoglutarate <=> 3-Sulfinylpyruvate + L-Glutamate (R02619, EC 2.6.1.1). Catalysed by aspartate aminotransferase: QMP25_11595.
Mercaptopyruvate <=> L-Cysteine. L-Cysteine + 2-Oxoglutarate <=> Mercaptopyruvate + Glutamate (R00896, EC 2.6.1.1). Catalysed by aspartate aminotransferase: QMP25_11595.
Phosphoenolpyruvate <=> Pyruvate. Nucleoside triphosphate + Pyruvate <=> NDP + Phosphoenolpyruvate (R02320, EC 2.7.1.40). Catalysed by pyruvate kinase: pyk.
Glyoxylate <=> Glycolate. Glycolate + NAD+ <=> Glyoxylate + NADH + H+ (R00717, EC 1.1.1.29). Catalysed by glycerate dehydrogenase: QMP25_37580.
2-Oxoglutarate <=> Succinyl-CoA. 2-Oxoglutarate + CoA + NAD+ <=> Succinyl-CoA + CO2 + NADH + H+ (R08549, EC 1.2.1.105). Catalysed by dihydrolipoyl dehydrogenase: lpdA.
2-Methylpropanoyl-CoA <=> 2-Methylprop-2-enoyl-CoA. 2-Methylpropanoyl-CoA + Acceptor <=> 2-Methylprop-2-enoyl-CoA + Reduced acceptor (R02661, EC 1.3.8.1). Catalysed by butyryl-CoA dehydrogenase: QMP25_14960.
(S)-Methylmalonate semialdehyde <=> Methylmalonate. (S)-Methylmalonate semialdehyde + NAD+ + H2O <=> Methylmalonate + NADH + H+ (R03869, EC 1.2.1.3). Catalysed by aldehyde dehydrogenase (NAD+): QMP25_18300.
Mandelonitrile <=> Prunasin. Prunasin + H2O <=> Mandelonitrile + D-Glucose (R02558, EC 3.2.1.21). Catalysed by beta-glucosidase: QMP25_19455.
Prunasin <=> Amygdalin. Prunasin + D-Glucose <=> Amygdalin + H2O (R02985, EC 3.2.1.21). Catalysed by beta-glucosidase: QMP25_19455.
Quercetin <=> Isoquercitrin. Isoquercitrin + H2O <=> Quercetin + beta-D-Glucose (R13065, EC 3.2.1.21). Catalysed by beta-glucosidase: QMP25_19455.
Glycerone phosphate <=> Methylglyoxal. Glycerone phosphate <=> Methylglyoxal + Orthophosphate (R01016, EC 4.2.3.3). Catalysed by methylglyoxal synthase: mgsA (QMP25_08550), QMP25_31790.
2-Deoxy-5-keto-D-gluconic acid 6-phosphate <=> 2-Deoxy-5-keto-D-gluconic acid. 2-Deoxy-5-keto-D-gluconic acid + ATP <=> 2-Deoxy-5-keto-D-gluconic acid 6-phosphate + ADP (R05661, EC 2.7.1.92). Catalysed by 5-dehydro-2-deoxygluconokinase: iolC (QMP25_36725).
GTP <=> Guanosine 3'-diphosphate 5'-triphosphate. ATP + GTP <=> AMP + Guanosine 3'-diphosphate 5'-triphosphate (R00429, EC 2.7.6.5). Catalysed by GTP diphosphokinase / guanosine-3',5'-bis(diphosphate) 3'-diphosphatase: QMP25_31440; GTP pyrophosphokinase: QMP25_16180.
Guanosine 3',5'-bis(diphosphate) <=> GDP. Guanosine 3',5'-bis(diphosphate) + H2O <=> GDP + Diphosphate (R00336, EC 3.1.7.2). Catalysed by GTP diphosphokinase / guanosine-3',5'-bis(diphosphate) 3'-diphosphatase: QMP25_31440.
GDP <=> GTP. GTP + Pyruvate <=> GDP + Phosphoenolpyruvate (R00430, EC 2.7.1.40). Catalysed by pyruvate kinase: pyk.
Guanine <=> GMP. GMP + Diphosphate <=> Guanine + 5-Phospho-alpha-D-ribose 1-diphosphate (R01229, EC 2.4.2.8). Catalysed by hypoxanthine phosphoribosyltransferase: hpt (QMP25_28350).
Xanthine <=> Xanthosine 5'-phosphate. Xanthosine 5'-phosphate + Diphosphate <=> Xanthine + 5-Phospho-alpha-D-ribose 1-diphosphate (R02142, EC 2.4.2.8). Catalysed by hypoxanthine phosphoribosyltransferase: hpt.
Xanthosine <=> Xanthine. Xanthosine + Orthophosphate <=> Xanthine + alpha-D-Ribose 1-phosphate (R02297, EC 2.4.2.1). Catalysed by purine-nucleoside phosphorylase: deoD.
dGTP <=> dGMP. dGTP + H2O <=> dGMP + Diphosphate (R01855, EC 3.6.1.-). Catalysed by XTP/dITP diphosphohydrolase: rdgB (QMP25_37270).
Deoxyguanosine <=> Guanine. Deoxyguanosine + Orthophosphate <=> Guanine + 2-Deoxy-D-ribose 1-phosphate (R01969, EC 2.4.2.1). Catalysed by purine-nucleoside phosphorylase: deoD.
Tetrahydrofolate <=> 10-Formyltetrahydrofolate. L-Methionyl-tRNA + 10-Formyltetrahydrofolate <=> Tetrahydrofolate + N-Formylmethionyl-tRNA (R03940, EC 2.1.2.9). Catalysed by methionyl-tRNA formyltransferase: fmt (QMP25_06370).
Tetrahydrofolate <=> 5,10-Methenyltetrahydrofolate. 5'-Phosphoribosylglycinamide + 5,10-Methenyltetrahydrofolate + H2O <=> 5'-Phosphoribosyl-N-formylglycinamide + Tetrahydrofolate (R04326, EC 2.1.2.2). Catalysed by phosphoribosylglycinamide formyltransferase 1: purN.
Adenosine <=> Adenine. Adenosine + Orthophosphate <=> Adenine + alpha-D-Ribose 1-phosphate (R01561, EC 2.4.2.1). Catalysed by purine-nucleoside phosphorylase: deoD; purine-nucleoside/S-methyl-5'-thioadenosine phosphorylase / adenosine deaminase: pgeF.
dATP <=> dADP. dATP + Pyruvate <=> dADP + Phosphoenolpyruvate (R01138, EC 2.7.1.40). Catalysed by pyruvate kinase: pyk.
Deoxyadenosine <=> Deoxyinosine. Deoxyadenosine + H2O <=> Deoxyinosine + Ammonia (R02556, EC 3.5.4.4). Catalysed by adenosine deaminase: add.
Deoxyadenosine <=> Adenine. Deoxyadenosine + Orthophosphate <=> Adenine + 2-Deoxy-D-ribose 1-phosphate (R02557, EC 2.4.2.1). Catalysed by purine-nucleoside phosphorylase: deoD.
Sulfite <=> Hydrogen sulfide. Sulfite + 3 NADH + 3 H+ <=> Hydrogen sulfide + 3 NAD+ + 3 H2O (R10146). Catalysed by anaerobic sulfite reductase subunit C: asrC; anaerobic sulfite reductase subunit A: asrA; anaerobic sulfite reductase subunit B: asrB.
Hypoxanthine <=> Adenine. Adenine + H2O <=> Hypoxanthine + Ammonia (R01244, EC 3.5.4.2). Catalysed by adenine deaminase: QMP25_25250.
Hypoxanthine <=> Deoxyinosine. Deoxyinosine + Orthophosphate <=> Hypoxanthine + 2-Deoxy-D-ribose 1-phosphate (R02748, EC 2.4.2.1). Catalysed by purine-nucleoside phosphorylase: deoD.
IMP <=> Hypoxanthine. IMP + Diphosphate <=> Hypoxanthine + 5-Phospho-alpha-D-ribose 1-diphosphate (R01132, EC 2.4.2.8). Catalysed by hypoxanthine phosphoribosyltransferase: hpt.
Dimethylallyl diphosphate <=> tRNA containing 6-isopentenyladenosine. Dimethylallyl diphosphate + tRNA adenine <=> Diphosphate + tRNA containing 6-isopentenyladenosine (R01122, EC 2.5.1.75). Catalysed by tRNA dimethylallyltransferase: miaA (QMP25_08605).
2-Oxobutanoate <=> Propanoyl-CoA. 2-Oxobutanoate + CoA <=> Propanoyl-CoA + Formate (R06987, EC 2.3.1.54). Catalysed by formate C-acetyltransferase: pflB.
D-Fructose <=> D-Fructose 6-phosphate. ATP + D-Fructose <=> ADP + D-Fructose 6-phosphate (R00760, EC 2.7.1.4). Catalysed by fructokinase: QMP25_09895.
D-Fructose 1-phosphate <=> D-Fructose 1,6-bisphosphate. ATP + D-Fructose 1-phosphate <=> ADP + D-Fructose 1,6-bisphosphate (R13203, EC 2.7.1.56). Catalysed by 1-phosphofructokinase: pfkB (QMP25_21350), pfkB (QMP25_38530).
D-Fructose <=> D-Fructose 1-phosphate. Protein N(pi)-phospho-L-histidine + D-Fructose <=> Protein histidine + D-Fructose 1-phosphate (R03232, EC 2.7.1.202). Catalysed by fructose PTS system EIIA component: QMP25_02790; fructose PTS system EIIBC or EIIC component: QMP25_02800.
beta-D-Glucose <=> beta-D-Glucose 6-phosphate. ATP + beta-D-Glucose <=> ADP + beta-D-Glucose 6-phosphate (R01600, EC 2.7.1.2). Catalysed by glucokinase: QMP25_09900.
Cytidine <=> Uridine. Cytidine + H2O <=> Uridine + Ammonia (R01878, EC 3.5.4.5). Catalysed by cytidine deaminase: cdd (QMP25_13760).
CDP <=> CMP. ATP + CMP <=> ADP + CDP (R00512, EC 2.7.4.25). Catalysed by CMP/dCMP kinase: cmk (QMP25_10840).
dCTP <=> dUTP. dCTP + H2O <=> dUTP + Ammonia (R02325, EC 3.5.4.13). Catalysed by dCTP deaminase: dcd (QMP25_23085).
L-Serine <=> Dehydroalanine. L-Serine <=> Dehydroalanine + H2O (R00590, EC 4.3.1.17). Catalysed by L-serine dehydratase: sdaAB, sdaAA.
L-Serine <=> 5,10-Methylenetetrahydromethanopterin. L-Serine + 5,6,7,8-Tetrahydromethanopterin <=> 5,10-Methylenetetrahydromethanopterin + Glycine + H2O (R09099, EC 2.1.2.1). Catalysed by glycine hydroxymethyltransferase: glyA.
D-Glycerate <=> 2-Hydroxy-3-oxopropanoate. D-Glycerate + NAD+ <=> 2-Hydroxy-3-oxopropanoate + NADH + H+ (R01745, EC 1.1.1.60). Catalysed by 2-hydroxy-3-oxopropionate reductase: garR (QMP25_08785).
D-Glycerate <=> 2-Hydroxy-3-oxopropanoate. D-Glycerate + NADP+ <=> 2-Hydroxy-3-oxopropanoate + NADPH + H+ (R01747, EC 1.1.1.60). Catalysed by 2-hydroxy-3-oxopropionate reductase: garR.
Chitobiose <=> N-Acetyl-D-glucosamine. Chitobiose + H2O <=> 2 N-Acetyl-D-glucosamine (R00022, EC 3.2.1.52). Catalysed by beta-N-acetylhexosaminidase: QMP25_37595.
Hydroxyproline <=> L-1-Pyrroline-3-hydroxy-5-carboxylate. Hydroxyproline + NAD+ <=> L-1-Pyrroline-3-hydroxy-5-carboxylate + NADH + H+ (R03291, EC 1.5.1.2). Catalysed by pyrroline-5-carboxylate reductase: proC.
Hydroxyproline <=> L-1-Pyrroline-3-hydroxy-5-carboxylate. Hydroxyproline + NADP+ <=> L-1-Pyrroline-3-hydroxy-5-carboxylate + NADPH + H+ (R03293, EC 1.5.1.2). Catalysed by pyrroline-5-carboxylate reductase: proC.
alpha-D-Ribose 1-phosphate <=> D-Ribose 5-phosphate (R01057, EC 5.4.2.7). Catalysed by phosphopentomutase: QMP25_22080.
UMP <=> Uracil. UMP + Diphosphate <=> Uracil + 5-Phospho-alpha-D-ribose 1-diphosphate (R00966, EC 2.4.2.9). Catalysed by uracil phosphoribosyltransferase: upp (QMP25_09490).
Thiamin diphosphate <=> Thiamin monophosphate. Thiamin diphosphate + H2O <=> Thiamin monophosphate + Orthophosphate (R00615, EC 3.6.1.-). Catalysed by ribosome biogenesis GTPase / thiamine phosphate phosphatase: rsgA.
5-Dehydro-L-gluconate <=> D-Tagaturonate (R11772, EC 5.1.-.-). Catalysed by 5-keto-L-gluconate epimerase: QMP25_11930.
UDP-N-acetylmuramoyl-L-alanyl-gamma-D-glutamyl-meso-2,6-diaminopimelate <=> UDP-N-acetylmuramoyl-L-alanyl-D-glutamyl-6-carboxy-L-lysyl-D-alanyl-D-alanine. ATP + UDP-N-acetylmuramoyl-L-alanyl-gamma-D-glutamyl-meso-2,6-diaminopimelate + D-Alanyl-D-alanine <=> ADP + Orthophosphate + UDP-N-acetylmuramoyl-L-alanyl-D-glutamyl-6-carboxy-L-lysyl-D-alanyl-D-alanine (R04617, EC 6.3.2.10). Catalysed by UDP-N-acetylmuramoyl-tripeptide--D-alanyl-D-alanine ligase: murF (QMP25_06330).
UDP-N-acetylmuramoyl-L-alanyl-D-glutamyl-6-carboxy-L-lysyl-D-alanyl-D-alanine <=> Undecaprenyl-diphospho-N-acetylmuramoyl-L-alanyl-D-glutamyl-meso-2,6-diaminopimeloyl-D-alanyl-D-alanine. UDP-N-acetylmuramoyl-L-alanyl-D-glutamyl-6-carboxy-L-lysyl-D-alanyl-D-alanine + di-trans,poly-cis-Undecaprenyl phosphate <=> UMP + Undecaprenyl-diphospho-N-acetylmuramoyl-L-alanyl-D-glutamyl-meso-2,6-diaminopimeloyl-D-alanyl-D-alanine (R05630, EC 2.7.8.13). Catalysed by phospho-N-acetylmuramoyl-pentapeptide-transferase: mraY (QMP25_12000).
Sucrose <=> D-Glucose + D-Fructose. Sucrose + H2O <=> D-Fructose + D-Glucose (R00801, EC 3.2.1.20, 3.2.1.26). Catalysed by alpha-glucosidase: QMP25_28340, QMP25_34605; beta-fructofuranosidase: QMP25_37875.
Cellobiose <=> D-Glucose. Cellobiose + H2O <=> 2 D-Glucose (R00306, EC 3.2.1.21). Catalysed by beta-glucosidase: QMP25_19455.
Cellulose <=> Cellodextrin. Cellulose + H2O <=> Cellulose + Cellodextrin (R11307, EC 3.2.1.4). Catalysed by endoglucanase: QMP25_07330.
Cellodextrin <=> Cellobiose. Cellodextrin + (n-2) H2O <=> (n-2) D-Glucose + Cellobiose (R02887, EC 3.2.1.21). Catalysed by beta-glucosidase: QMP25_19455.
Cellodextrin <=> Cellobiose (R11308, EC 3.2.1.4). Catalysed by endoglucanase: QMP25_07330.
beta-D-Glucoside <=> D-Glucose. beta-D-Glucoside + H2O <=> D-Glucose + ROH (R03527, EC 3.2.1.21). Catalysed by beta-glucosidase: QMP25_19455.
D-Glucuronolactone <=> D-Glucarate. D-Glucuronolactone + NAD+ + 2 H2O <=> D-Glucarate + NADH + H+ (R02957, EC 1.2.1.3). Catalysed by aldehyde dehydrogenase (NAD+): QMP25_18300.
3-Dehydro-L-gulonate <=> (4R,5S)-4,5,6-Trihydroxy-2,3-dioxohexanoate. 3-Dehydro-L-gulonate + NAD+ <=> (4R,5S)-4,5,6-Trihydroxy-2,3-dioxohexanoate + NADH + H+ (R02637, EC 1.1.1.130). Catalysed by 3-dehydro-L-gulonate 2-dehydrogenase: yiaK (QMP25_13810), yiaK (QMP25_32135).
3-Dehydro-L-gulonate <=> (4R,5S)-4,5,6-Trihydroxy-2,3-dioxohexanoate. 3-Dehydro-L-gulonate + NADP+ <=> (4R,5S)-4,5,6-Trihydroxy-2,3-dioxohexanoate + NADPH + H+ (R02639, EC 1.1.1.130). Catalysed by 3-dehydro-L-gulonate 2-dehydrogenase: yiaK.
L-Xylulose <=> L-Xylulose 1-phosphate. ATP + L-Xylulose <=> ADP + L-Xylulose 1-phosphate (R01902, EC 2.7.1.5). Catalysed by rhamnulokinase: rhaB (QMP25_14265).
L-Xylulose 1-phosphate <=> Glycolaldehyde. L-Xylulose 1-phosphate <=> Glycerone phosphate + Glycolaldehyde (R01785, EC 4.1.2.19). Catalysed by rhamnulose-1-phosphate aldolase: rhaD (QMP25_14250).
L-Arabinose <=> L-Ribulose (R01761, EC 5.3.1.4). Catalysed by L-arabinose isomerase: araA (QMP25_16545).
Indole-3-acetaldehyde <=> Indole-3-acetate. Indole-3-acetaldehyde + NAD+ + H2O <=> Indole-3-acetate + NADH + H+ (R02678, EC 1.2.1.3). Catalysed by aldehyde dehydrogenase (NAD+): QMP25_18300.
Nicotinate D-ribonucleotide <=> Deamino-NAD+. Deamino-NAD+ + H2O <=> AMP + Nicotinate D-ribonucleotide (R03004, EC 3.6.1.22). Catalysed by NAD+ diphosphatase: nudC (QMP25_02875).
Nicotinate D-ribonucleoside <=> Nicotinate. Nicotinate D-ribonucleoside + Orthophosphate <=> Nicotinate + alpha-D-Ribose 1-phosphate + H+ (R02295, EC 2.4.2.1). Catalysed by purine-nucleoside phosphorylase: deoD.
dGDP <=> dGTP. dGTP + Pyruvate <=> dGDP + Phosphoenolpyruvate (R01858, EC 2.7.1.40). Catalysed by pyruvate kinase: pyk.
dGDP <=> dGMP. ATP + dGMP <=> ADP + dGDP (R02090, EC 2.7.4.8). Catalysed by guanylate kinase: gmk.
dCDP <=> dCMP. ATP + dCMP <=> ADP + dCDP (R01665, EC 2.7.4.25). Catalysed by CMP/dCMP kinase: cmk.
L-Alanine <=> D-Alanine (R00401, EC 5.1.1.1). Catalysed by alanine racemase: alr (QMP25_10400), alr (QMP25_37355).
Indole <=> L-Tryptophan. L-Serine + Indole <=> L-Tryptophan + H2O (R00674, EC 4.2.1.20). Catalysed by tryptophan synthase alpha chain: trpA.
O-Phospho-L-serine <=> L-Cysteine. O-Phospho-L-serine + Hydrogen sulfide <=> L-Cysteine + Orthophosphate (R07274, EC 2.5.1.47). Catalysed by cysteine synthase: cysK.
Maltose <=> D-Glucose. Maltose + H2O <=> 2 D-Glucose (R00028, EC 3.2.1.20). Catalysed by alpha-glucosidase: QMP25_28340, QMP25_34605.
Maltose <=> D-Glucose. Amylose + n D-Glucose <=> n Maltose (R05196, EC 2.4.1.25). Catalysed by 4-alpha-glucanotransferase: malQ.
Naringenin <=> Naringenin 7-O-beta-D-glucoside. Naringenin 7-O-beta-D-glucoside + H2O <=> Naringenin + beta-D-Glucose (R13081, EC 3.2.1.21). Catalysed by beta-glucosidase: QMP25_19455.
N-Acetylneuraminate <=> N-Acetyl-D-mannosamine. N-Acetylneuraminate <=> N-Acetyl-D-mannosamine + Pyruvate (R01811, EC 4.1.3.3). Catalysed by N-acetylneuraminate lyase: QMP25_26030.
(S)-4-Hydroxymandelonitrile <=> Dhurrin. Dhurrin + H2O <=> (S)-4-Hydroxymandelonitrile + beta-D-Glucose (R10035, EC 3.2.1.21). Catalysed by beta-glucosidase: QMP25_19455.
Trimethylamine <=> Betaine. Acetyl phosphate + Trimethylamine + Thioredoxin disulfide + H2O <=> Betaine + Orthophosphate + Thioredoxin (R07228, EC 1.21.4.4). Catalysed by glycine/sarcosine/betaine reductase complex component A: grdA (QMP25_01025), grdA (QMP25_29275); glycine/sarcosine/betaine reductase complex component C subunit alpha: grdD (QMP25_29265); glycine/sarcosine/betaine reductase complex component C subunit beta: grdC (QMP25_29270).
Molybdoenzyme molybdenum cofactor <=> Guanylyl molybdenum cofactor. Molybdoenzyme molybdenum cofactor + GTP <=> Guanylyl molybdenum cofactor + Diphosphate (R11581, EC 2.7.7.77). Catalysed by molybdopterin-guanine dinucleotide biosynthesis protein: mobB (QMP25_11450).
D-Tagatose 6-phosphate <=> D-Tagatose 1,6-bisphosphate. D-Tagatose 6-phosphate + ATP <=> D-Tagatose 1,6-bisphosphate + ADP (R03236, EC 2.7.1.11). Catalysed by 6-phosphofructokinase 1: pfkA.
D-Tagatose 6-phosphate <=> D-Tagatose 1,6-bisphosphate. CTP + D-Tagatose 6-phosphate <=> CDP + D-Tagatose 1,6-bisphosphate (R03237, EC 2.7.1.11). Catalysed by 6-phosphofructokinase 1: pfkA.
D-Tagatose 6-phosphate <=> D-Tagatose 1,6-bisphosphate. UTP + D-Tagatose 6-phosphate <=> UDP + D-Tagatose 1,6-bisphosphate (R03238, EC 2.7.1.11). Catalysed by 6-phosphofructokinase 1: pfkA.
D-Tagatose 6-phosphate <=> D-Tagatose 1,6-bisphosphate. ITP + D-Tagatose 6-phosphate <=> IDP + D-Tagatose 1,6-bisphosphate (R03239, EC 2.7.1.11). Catalysed by 6-phosphofructokinase 1: pfkA.
Glycerone <=> Glycerone phosphate. Phosphoenolpyruvate + Glycerone <=> Pyruvate + Glycerone phosphate (R01012, EC 2.7.1.121). Catalysed by phosphoenolpyruvate---glycerone phosphotransferase subunit DhaK: QMP25_26505, QMP25_28500; phosphoenolpyruvate---glycerone phosphotransferase subunit DhaL: QMP25_26510; phosphoenolpyruvate---glycerone phosphotransferase subunit DhaM: dhaM (QMP25_02615).
Agmatine <=> N-Carbamoylputrescine. Agmatine + H2O <=> N-Carbamoylputrescine + Ammonia (R01416, EC 3.5.3.12). Catalysed by agmatine deiminase: aguA (QMP25_25120).
4-Aminobutyraldehyde <=> 4-Aminobutanoate. 4-Aminobutyraldehyde + NADP+ + H2O <=> 4-Aminobutanoate + NADPH + H+ (R01986, EC 1.2.1.3). Catalysed by aldehyde dehydrogenase (NAD+): QMP25_18300.
4-Aminobutyraldehyde <=> 4-Aminobutanoate. 4-Aminobutyraldehyde + NAD+ + H2O <=> 4-Aminobutanoate + NADH + H+ (R02549, EC 1.2.1.3). Catalysed by aldehyde dehydrogenase (NAD+): QMP25_18300.
3,4-Dihydroxymandelaldehyde <=> 3,4-Dihydroxyphenylethyleneglycol. 3,4-Dihydroxyphenylethyleneglycol + NAD+ <=> 3,4-Dihydroxymandelaldehyde + NADH + H+ (R04880, EC 1.1.1.1). Catalysed by acetaldehyde dehydrogenase / alcohol dehydrogenase: adhE.
3'-Phosphoadenylyl sulfate <=> Adenylyl sulfate. 3'-Phosphoadenylyl sulfate + H2O <=> Adenylyl sulfate + Orthophosphate (R00508, EC 3.1.3.7). Catalysed by bifunctional oligoribonuclease and PAP phosphatase NrnA: QMP25_03005.
D-Galactose <=> D-Tagatose (R13545, EC 5.3.1.4). Catalysed by L-arabinose isomerase: araA.
Raffinose <=> Melibiose. Raffinose + H2O <=> Melibiose + D-Fructose (R02410, EC 3.2.1.26). Catalysed by beta-fructofuranosidase: QMP25_37875.
Stachyose <=> D-Gal alpha 1->6D-Gal alpha 1->6D-Glucose. Stachyose + H2O <=> D-Gal alpha 1->6D-Gal alpha 1->6D-Glucose + D-Fructose (R03635, EC 3.2.1.26). Catalysed by beta-fructofuranosidase: QMP25_37875.
sn-Glycerol 3-phosphate <=> 1-Acyl-sn-glycerol 3-phosphate. Acyl phosphate + sn-Glycerol 3-phosphate <=> 1-Acyl-sn-glycerol 3-phosphate + Orthophosphate (R12241, EC 2.3.1.275). Catalysed by acyl phosphate:glycerol-3-phosphate acyltransferase: plsY (QMP25_10105).
N-Acetyl-D-glucosamine 6-phosphate <=> D-Glucosamine 6-phosphate. N-Acetyl-D-glucosamine 6-phosphate + H2O <=> D-Glucosamine 6-phosphate + Acetate (R02059, EC 3.5.1.25). Catalysed by N-acetylglucosamine-6-phosphate deacetylase: nagA (QMP25_02970), nagA (QMP25_28240).
N-Acetyl-D-glucosamine 6-phosphate <=> N-Acetylmuramic acid 6-phosphate. (R)-Lactate + N-Acetyl-D-glucosamine 6-phosphate <=> N-Acetylmuramic acid 6-phosphate + H2O (R08555, EC 4.2.1.126). Catalysed by N-acetylmuramic acid 6-phosphate etherase: murQ (QMP25_19125).
Ethylene glycol <=> Glycolaldehyde. Ethylene glycol + NAD+ <=> Glycolaldehyde + NADH + H+ (R01781, EC 1.1.1.77). Catalysed by lactaldehyde reductase: fucO (QMP25_00240).
CDP-diacylglycerol <=> Phosphatidylglycerophosphate. CDP-diacylglycerol + sn-Glycerol 3-phosphate <=> CMP + Phosphatidylglycerophosphate (R01801, EC 2.7.8.5). Catalysed by CDP-diacylglycerol---glycerol-3-phosphate 3-phosphatidyltransferase: pgsA (QMP25_09960).
Cardiolipin <=> Phosphatidylglycerol. 2 Phosphatidylglycerol <=> Cardiolipin + Glycerol (R07390, EC 2.7.8.-). Catalysed by cardiolipin synthase A/B: cls (QMP25_05865), cls (QMP25_31925).
D-Glucose 6-phosphate <=> D-Glucose. ATP + D-Glucose <=> ADP + D-Glucose 6-phosphate (R00299, EC 2.7.1.2). Catalysed by glucokinase: QMP25_09900.
D-Glucose 6-phosphate <=> D-Fructose 6-phosphate (R00771, EC 5.3.1.9). Catalysed by glucose-6-phosphate isomerase: QMP25_27520.
L-Fuculose 1-phosphate <=> Glycerone phosphate. L-Fuculose 1-phosphate <=> Glycerone phosphate + (S)-Lactaldehyde (R02262, EC 4.1.2.17). Catalysed by L-fuculose-phosphate aldolase: QMP25_28505.
L-Asparagine <=> L-Aspartate. ATP + L-Aspartate + Ammonia <=> AMP + Diphosphate + L-Asparagine (R00483, EC 6.3.1.1). Catalysed by aspartate--ammonia ligase: asnA (QMP25_00315).
L-Asparagine <=> L-Aspartate. ATP + L-Aspartate + L-Glutamine + H2O <=> AMP + Diphosphate + L-Asparagine + L-Glutamate (R00578, EC 6.3.5.4). Catalysed by asparagine synthase (glutamine-hydrolysing): asnB (QMP25_11490).
ITP <=> IMP. ITP + H2O <=> IMP + Diphosphate (R00720, EC 3.6.1.66). Catalysed by XTP/dITP diphosphohydrolase: rdgB.
Ethanol <=> Acetaldehyde. Ethanol + NAD+ <=> Acetaldehyde + NADH + H+ (R00754, EC 1.1.1.1). Catalysed by acetaldehyde dehydrogenase / alcohol dehydrogenase: adhE.
Butanal <=> Butanoyl-CoA. Butanal + CoA + NAD+ <=> Butanoyl-CoA + NADH + H+ (R01172, EC 1.2.1.10). Catalysed by acetaldehyde dehydrogenase / alcohol dehydrogenase: adhE.
O-Acetyl-L-homoserine <=> L-Homoserine. Acetyl-CoA + L-Homoserine <=> CoA + O-Acetyl-L-homoserine (R01776, EC 2.3.1.31). Catalysed by homoserine O-succinyltransferase/O-acetyltransferase: metA.
Imidazole-4-acetaldehyde <=> Imidazole-4-acetate. Imidazole-4-acetaldehyde + NAD+ + H2O <=> Imidazole-4-acetate + NADH + H+ (R04065, EC 1.2.1.3). Catalysed by aldehyde dehydrogenase (NAD+): QMP25_18300.
Propane-1,2-diol <=> (S)-Lactaldehyde. Propane-1,2-diol + NAD+ <=> (S)-Lactaldehyde + NADH + H+ (R02257, EC 1.1.1.77). Catalysed by lactaldehyde reductase: fucO.
Nicotinamide-beta-riboside <=> Nicotinamide. Nicotinamide-beta-riboside + Orthophosphate <=> Nicotinamide + alpha-D-Ribose 1-phosphate (R02294, EC 2.4.2.1). Catalysed by purine-nucleoside phosphorylase: deoD.
Nicotinamide D-ribonucleotide <=> NAD+. NAD+ + H2O <=> AMP + Nicotinamide D-ribonucleotide (R00103, EC 3.6.1.22). Catalysed by NAD+ diphosphatase: nudC.
Nicotinamide D-ribonucleotide <=> NAD+. ATP + Nicotinamide D-ribonucleotide <=> Diphosphate + NAD+ (R00137, EC 2.7.7.18). Catalysed by nicotinate-nucleotide adenylyltransferase: nadD.
L-Rhamnulose <=> L-Rhamnulose 1-phosphate. ATP + L-Rhamnulose <=> ADP + L-Rhamnulose 1-phosphate (R03014, EC 2.7.1.5). Catalysed by rhamnulokinase: rhaB.
L-Rhamnulose 1-phosphate <=> Glycerone phosphate. L-Rhamnulose 1-phosphate <=> Glycerone phosphate + (S)-Lactaldehyde (R02263, EC 4.1.2.19). Catalysed by rhamnulose-1-phosphate aldolase: rhaD.
Deoxycytidine <=> Deoxyuridine. Deoxycytidine + H2O <=> Deoxyuridine + Ammonia (R02485, EC 3.5.4.5). Catalysed by cytidine deaminase: cdd.
Deoxyuridine <=> Uracil. Deoxyuridine + Orthophosphate <=> Uracil + 2-Deoxy-D-ribose 1-phosphate (R02484, EC 2.4.2.3, 2.4.2.1). Catalysed by uridine phosphorylase: QMP25_07565; purine-nucleoside phosphorylase: deoD.
beta-D-Fructose 6-phosphate <=> alpha-D-Glucose 6-phosphate. alpha-D-Glucose 6-phosphate <=> beta-D-Fructose 6-phosphate (R02740, EC 5.3.1.9). Catalysed by glucose-6-phosphate isomerase: QMP25_27520.
2-Deoxy-D-ribose 1-phosphate <=> 2-Deoxy-D-ribose 5-phosphate (R02749, EC 5.4.2.7). Catalysed by phosphopentomutase: QMP25_22080.
UDP-N-acetylmuramoyl-L-alanine <=> UDP-N-acetylmuramoyl-L-alanyl-D-glutamate. ATP + UDP-N-acetylmuramoyl-L-alanine + D-Glutamate <=> ADP + Orthophosphate + UDP-N-acetylmuramoyl-L-alanyl-D-glutamate (R02783, EC 6.3.2.9). Catalysed by UDP-N-acetylmuramoylalanine--D-glutamate ligase: murD (QMP25_11995), murD (QMP25_28775).
UDP-N-acetylmuramoyl-L-alanyl-gamma-D-glutamyl-L-lysine <=> UDPMurNAc(oyl-L-Ala-D-gamma-Glu-L-Lys-D-Ala-D-Ala). ATP + UDP-N-acetylmuramoyl-L-alanyl-gamma-D-glutamyl-L-lysine + D-Alanyl-D-alanine <=> ADP + Orthophosphate + UDPMurNAc(oyl-L-Ala-D-gamma-Glu-L-Lys-D-Ala-D-Ala) (R04573, EC 6.3.2.10). Catalysed by UDP-N-acetylmuramoyl-tripeptide--D-alanyl-D-alanine ligase: murF.
UDPMurNAc(oyl-L-Ala-D-gamma-Glu-L-Lys-D-Ala-D-Ala) <=> MurAc(oyl-L-Ala-D-gamma-Glu-L-Lys-D-Ala-D-Ala)-diphospho-undecaprenol. UDPMurNAc(oyl-L-Ala-D-gamma-Glu-L-Lys-D-Ala-D-Ala) + di-trans,poly-cis-Undecaprenyl phosphate <=> UMP + MurAc(oyl-L-Ala-D-gamma-Glu-L-Lys-D-Ala-D-Ala)-diphospho-undecaprenol (R05629, EC 2.7.8.13). Catalysed by phospho-N-acetylmuramoyl-pentapeptide-transferase: mraY.
XTP <=> Xanthosine 5'-phosphate. XTP + H2O <=> Xanthosine 5'-phosphate + Diphosphate (R02720, EC 3.6.1.66). Catalysed by XTP/dITP diphosphohydrolase: rdgB.
UDP-N-acetylmuramoyl-L-alanine <=> UDP-N-acetylmuramate. ATP + UDP-N-acetylmuramate + L-Alanine <=> ADP + Orthophosphate + UDP-N-acetylmuramoyl-L-alanine (R03193, EC 6.3.2.8). Catalysed by UDP-N-acetylmuramate--alanine ligase: murC (QMP25_24460).
4-Trimethylammoniobutanal <=> 4-Trimethylammoniobutanoate. 4-Trimethylammoniobutanal + NAD+ + H2O <=> 4-Trimethylammoniobutanoate + NADH + H+ (R03283, EC 1.2.1.3). Catalysed by aldehyde dehydrogenase (NAD+): QMP25_18300.
Carbamate <=> Carbamoyl phosphate. ATP + Carbamate <=> ADP + Carbamoyl phosphate (R01395, EC 6.3.5.5). Catalysed by carbamoyl-phosphate synthase large subunit: carB.
D-Allose 6-phosphate <=> D-Allulose 6-phosphate (R09030, EC 5.3.1.6). Catalysed by ribose 5-phosphate isomerase B: rpiB.
D-Allulose 6-phosphate <=> D-Fructose 6-phosphate (R09031, EC 5.1.3.-). Catalysed by D-allulose-6-phosphate 3-epimerase: alsE (QMP25_02795).
Hydrogen selenide <=> Selenophosphoric acid. ATP + Hydrogen selenide + H2O <=> AMP + Selenophosphoric acid + Orthophosphate (R03595, EC 2.7.9.3). Catalysed by selenide, water dikinase: selD (QMP25_01015).
Selenophosphoric acid <=> L-Selenocysteinyl-tRNA(Sec). L-Seryl-tRNA(Sec) + Selenophosphoric acid <=> L-Selenocysteinyl-tRNA(Sec) + Orthophosphate (R08219, EC 2.9.1.1). Catalysed by L-seryl-tRNA(Ser) seleniumtransferase: selA (QMP25_29255).
Glutaminyl-tRNA <=> L-Glutamine. ATP + L-Glutamine + tRNA(Gln) <=> AMP + Diphosphate + Glutaminyl-tRNA (R03652, EC 6.1.1.18). Catalysed by glutaminyl-tRNA synthetase: QMP25_21155.
Glutaminyl-tRNA <=> L-Glutamyl-tRNA(Gln). Glutaminyl-tRNA + L-Glutamate + Orthophosphate + ADP <=> L-Glutamyl-tRNA(Gln) + L-Glutamine + ATP + H2O (R03905, EC 6.3.5.7). Catalysed by aspartyl-tRNA(Asn)/glutamyl-tRNA(Gln) amidotransferase subunit A: gatA (QMP25_16970); aspartyl-tRNA(Asn)/glutamyl-tRNA(Gln) amidotransferase subunit B: gatB (QMP25_16965); aspartyl-tRNA(Asn)/glutamyl-tRNA(Gln) amidotransferase subunit C: gatC (QMP25_16975).
2-Methylbut-2-enoyl-CoA <=> (S)-2-Methylbutanoyl-CoA. (S)-2-Methylbutanoyl-CoA + Acceptor <=> 2-Methylbut-2-enoyl-CoA + Reduced acceptor (R03172, EC 1.3.8.1). Catalysed by butyryl-CoA dehydrogenase: QMP25_14960.
5-Hydroxyindoleacetaldehyde <=> 5-Hydroxyindoleacetate. 5-Hydroxyindoleacetaldehyde + NAD+ + H2O <=> 5-Hydroxyindoleacetate + H+ + NADH (R04903, EC 1.2.1.3). Catalysed by aldehyde dehydrogenase (NAD+): QMP25_18300.
L-Selenocystathionine <=> Selenohomocysteine. L-Selenocystathionine + H2O <=> Selenohomocysteine + Ammonia + Pyruvate (R04941, EC 4.4.1.13). Catalysed by cysteine-S-conjugate beta-lyase: QMP25_13455, QMP25_13980, QMP25_25100, QMP25_25215.
L-Selenomethionine <=> Selenomethionyl-tRNA(Met). ATP + L-Selenomethionine + tRNA(Met) <=> AMP + Diphosphate + Selenomethionyl-tRNA(Met) (R04773, EC 6.1.1.10). Catalysed by methionyl-tRNA synthetase: metG (QMP25_27360).
D-Urobilinogen <=> Bilirubin beta-diglucuronide. Bilirubin beta-diglucuronide + 2 H2O + 3 Reduced acceptor <=> D-Urobilinogen + 2 D-Glucuronate + 3 Acceptor (R04979, EC 3.2.1.31). Catalysed by beta-glucuronidase: uidA.
trans-3-Chloroacrylic acid <=> trans-3-Chloroallyl aldehyde. trans-3-Chloroallyl aldehyde + H2O <=> trans-3-Chloroacrylic acid + 2 H+ (R05237, EC 1.2.1.3). Catalysed by aldehyde dehydrogenase (NAD+): QMP25_18300.
trans-3-Chloroallyl aldehyde <=> trans-3-Chloro-2-propene-1-ol. trans-3-Chloro-2-propene-1-ol + NAD+ <=> trans-3-Chloroallyl aldehyde + NADH + H+ (R05233, EC 1.1.1.1). Catalysed by acetaldehyde dehydrogenase / alcohol dehydrogenase: adhE.
cis-3-Chloroacrylic acid <=> cis-3-Chloroallyl aldehyde. cis-3-Chloroallyl aldehyde + H2O <=> cis-3-Chloroacrylic acid + 2 H+ (R05238, EC 1.2.1.3). Catalysed by aldehyde dehydrogenase (NAD+): QMP25_18300.
cis-3-Chloroallyl aldehyde <=> cis-3-Chloro-2-propene-1-ol. cis-3-Chloro-2-propene-1-ol + NAD+ <=> cis-3-Chloroallyl aldehyde + NADH + H+ (R05234, EC 1.1.1.1). Catalysed by acetaldehyde dehydrogenase / alcohol dehydrogenase: adhE.
Chloroacetic acid <=> Chloroacetaldehyde. Chloroacetaldehyde + NAD+ + H2O <=> Chloroacetic acid + NADH + H+ (R05286, EC 1.2.1.3). Catalysed by aldehyde dehydrogenase (NAD+): QMP25_18300.
Chloroacetic acid <=> Glycolate. Chloroacetic acid + H2O <=> Glycolate + Hydrochloric acid (R05287, EC 3.8.1.2). Catalysed by 2-haloacid dehalogenase: QMP25_31710.
D-Galactarate <=> 5-Dehydro-4-deoxy-D-glucarate. D-Galactarate <=> 5-Dehydro-4-deoxy-D-glucarate + H2O (R05608, EC 4.2.1.42). Catalysed by galactarate dehydratase: garD (QMP25_08745).
(R)-Lipoate <=> Lipoyl-AMP. ATP + (R)-Lipoate <=> Diphosphate + Lipoyl-AMP (R07770, EC 6.3.1.20). Catalysed by lipoate---protein ligase: QMP25_31085.
Linamarin <=> Acetone cyanohydrin. Linamarin + H2O <=> Acetone cyanohydrin + beta-D-Glucose (R10040, EC 3.2.1.21). Catalysed by beta-glucosidase: QMP25_19455.
Maltose 6'-phosphate <=> Maltose. Maltose 6'-phosphate + H2O <=> Maltose + Orthophosphate (R10486, EC 3.1.3.90). Catalysed by maltose 6'-phosphate phosphatase: QMP25_21890.
(R)-Lipoate <=> Enzyme N6-(lipoyl)lysine. ATP + (R)-Lipoate + [Lipoyl-carrier protein]-L-lysine <=> Protein N6-(lipoyl)lysine + AMP + Diphosphate (R11143, EC 6.3.1.20). Catalysed by lipoate---protein ligase: QMP25_31085.
Acyl-[acyl-carrier protein] <=> Acyl phosphate. Acyl-[acyl-carrier protein] + Orthophosphate <=> Acyl phosphate + Acyl-carrier protein (R12240, EC 2.3.1.274). Catalysed by phosphate acyltransferase: plsX (QMP25_08850).
(R)-Lipoate <=> Lipoylprotein. ATP + (R)-Lipoate + Glycine cleavage system H <=> Lipoylprotein + AMP + Diphosphate (R12433, EC 6.3.1.20). Catalysed by lipoate---protein ligase: QMP25_31085.
Dihydrolipoate <=> Dihydrolipoyl-AMP. ATP + Dihydrolipoate <=> Dihydrolipoyl-AMP + Diphosphate (R12434). Catalysed by lipoate---protein ligase: QMP25_31085.
Daidzin <=> Daidzein. Daidzin + H2O <=> Daidzein + beta-D-Glucose (R13051, EC 3.2.1.21). Catalysed by beta-glucosidase: QMP25_19455.
Acyl-[acyl-carrier protein] + Malonyl-[acyl-carrier protein] <=> 3-Oxoacyl-[acyl-carrier protein] + CO2 + Acyl-carrier protein (R02768, EC 2.3.1.179). Catalysed by 3-oxoacyl-[acyl-carrier-protein] synthase II: fabF.

Other genes on the map
atpF (QMP25_08270): F-type H+-transporting ATPase subunit b [K02109]
atpE (QMP25_08265): F-type H+-transporting ATPase subunit c [K02110]
atpA (QMP25_08280): F-type H+/Na+-transporting ATPase subunit alpha [K02111; EC 7.1.2.2, 7.2.2.1]
atpD (QMP25_08290): F-type H+/Na+-transporting ATPase subunit beta [K02112; EC 7.1.2.2, 7.2.2.1]
atpH (QMP25_08275): F-type H+-transporting ATPase subunit delta [K02113]
atpC (QMP25_08295): F-type H+-transporting ATPase subunit epsilon [K02114]
atpG (QMP25_08285): F-type H+-transporting ATPase subunit gamma [K02115]
QMP25_07925: C45 family autoproteolytic acyltransferase/hydrolase [K19200]

Modules complete in this genome
Lysine biosynthesis, DAP dehydrogenase pathway, aspartate => lysine (M00526)
Lysine biosynthesis, DAP aminotransferase pathway, aspartate => lysine (M00527)
Valine/isoleucine biosynthesis, pyruvate => valine / 2-oxobutanoate => isoleucine (M00019)
Cysteine biosynthesis, serine => cysteine (M00021)
Tryptophan biosynthesis, chorismate => tryptophan (M00023)
Riboflavin biosynthesis, plants and bacteria, GTP => riboflavin/FMN/FAD (M00125)
Ornithine biosynthesis, glutamate => ornithine (M00028)
beta-Oxidation, acyl-CoA synthesis (M00086)
Glycolysis, core module involving three-carbon compounds (M00002)
Gluconeogenesis, oxaloacetate => fructose-6P (M00003)
Glycolysis (Embden-Meyerhof pathway), glucose => pyruvate (M00001)
Pentose phosphate pathway, non-oxidative phase, fructose-6P => ribose-5P (M00007)
Proline biosynthesis, glutamate => proline (M00015)
Coenzyme A biosynthesis, pantothenate => CoA (M00120)
Galactose degradation, Leloir pathway, galactose => alpha-D-glucose-1P (M00632)
UDP-Gal biosynthesis, Gal => UDP-Gal (M00554)
Isoleucine biosynthesis, threonine => 2-oxobutanoate => isoleucine (M00570)
F-type ATPase, prokaryotes and chloroplasts (M00157)
Phosphate acetyltransferase-acetate kinase pathway, acetyl-CoA => acetate (M00579)
Leucine biosynthesis, 2-oxoisovalerate => 2-oxoisocaproate (M00432)
Fatty acid biosynthesis, elongation (M00083)
Pyruvate oxidation, pyruvate => acetyl-CoA (M00307)
dTDP-L-Rha biosynthesis, Glc-1P => dTDP-L-Rha (M00793)
Glycogen biosynthesis, glucose-1P => glycogen/starch (M00854)
Pyridoxal phosphate biosynthesis, R5P + glyceraldehyde-3P + glutamine => pyridoxal-P (M00916)
Thiamine salvage pathway, HMP/HET => TMP (M00899)
UDP-Galf biosynthesis, UDP-Glc => UDP-Galf (M01004)
